Cardiolipin Biosynthesis CL(12:0/15:0/16:1(11Z)/25:1(11Z)) (PW006872)

Organism: Saccharomyces cerevisiae S288C
Source: YMDB

Reactions of these enzymes among the pathway's metabolites
1. PA(12:0/15:0) + Hydrogen Ion + Cytidine triphosphate => Pyrophosphate + CDP-DG(12:0/15:0); enzyme: Phosphatidate cytidylyltransferase (CDS1), Phosphatidate cytidylyltransferase, mitochondrial (TAM41)
2. CDP-DG(12:0/15:0) + Glycerol 3-phosphate => PGP(16:0/16:0) + Hydrogen Ion + Cytidine monophosphate; enzyme: CDP-diacylglycerol--glycerol-3-phosphate 3-phosphatidyltransferase (PGS1)
3. PGP(16:0/16:0) + water => phosphate + PG(16:0/16:0); enzyme: Phosphatidylglycerophosphatase GEP4, mitochondrial (GEP4)
4. PG(16:0/16:0) + CDP-DG(16:1(11Z)/25:1(11Z)) => Cytidine monophosphate + Hydrogen Ion + CL(12:0/15:0/16:1(11Z)/25:1(11Z)); enzyme: Cardiolipin synthase (CRD1)
5. CL(12:0/15:0/16:1(11Z)/25:1(11Z)) => 1-MLCL(0:0/16:0/16:0/16:0); enzyme: Cld1p (N1P9W4)
6. 2-MLCL(16:0/16:0/16:0/0:0) => CL(12:0/15:0/16:1(11Z)/25:1(11Z)); enzyme: Taz1p (N1NWI7)

Proteins
Probable 1-acyl-sn-glycerol-3-phosphate acyltransferase (SLC1, YDL052C, P33333); Glycerol-3-phosphate O-acyltransferase 1 (GPT1, YBL011W, P32784); Glycerol-3-phosphate O-acyltransferase 2 (GPT2, YKR067W, P36148); Lysophospholipid acyltransferase (ALE1, YOR175C, Q08548); CDP-diacylglycerol--glycerol-3-phosphate 3-phosphatidyltransferase (PGS1, YCL004W, P25578); Phosphatidate cytidylyltransferase (CDS1, YBR029C, P38221); Cardiolipin synthase (CRD1, YDL142C, Q07560); Lipase 5 (TGL5, YOR081C, Q12043); Lipase 4 (TGL4, YKR089C, P36165); Phosphatidylglycerophosphatase GEP4, mitochondrial (GEP4, YHR100C, P38812); Taz1p (N1NWI7); Cld1p (N1P9W4); Mitochondrial distribution and morphology protein 35 (MDM35, YKL053C-A, O60200); Mitochondrial distribution and morphology protein 10 (MDM10, YAL010C, P18409); Maintenance of mitochondrial morphology protein 1 (MMM1, YLL006W, P41800); Mitochondrial distribution and morphology protein 34 (MDM34, YGL219C, P53083); Phosphatidate cytidylyltransferase, mitochondrial (TAM41, YGR046W, P53230); Protein UPS1, mitochondrial (UPS1, YLR193C, Q05776); Lysophosphatidic acid:oleoyl-CoA acyltransferase 1 (LOA1, YPR139C, Q06508); Mitochondrial distribution and morphology protein 12 (MDM12, YOL009C, Q92328)

Metabolites
Coenzyme A; Glycerol 3-phosphate; Pyrophosphate; LPA(16:0/0:0); Cytidine triphosphate; Palmityl-CoA; Dihydroxyacetone phosphate; Cytidine monophosphate; NADPH; NADP; hexadec-2-enoyl-CoA; palmitoyl-CoA; hydron; water; phosphate; PA(16:0/16:1(9Z)); CL(12:0/15:0/16:1(11Z)/25:1(11Z)); 1-MLCL(0:0/16:0/16:0/16:0); 2-MLCL(16:0/16:0/16:0/0:0); CDP-DG(12:0/15:0); CDP-DG(16:1(11Z)/25:1(11Z)); PA(12:0/15:0); PGP(16:0/16:0); PG(16:0/16:0); Glycerone phosphate